Valine, leucine and isoleucine degradation in an organism or community that the file does not name
Subsystem of SRR9274929.asm1 (Gibbons-Lab/2021_microbiome_course_data), a genome-scale metabolic model of an organism or community that the file does not name. It holds 6 reactions and 4 genes.
The model file names no subsystems; reactions are grouped by the subsystem or pathway that their identifiers have in BiGG, VMH, KEGG or MetaCyc, so a group may be only a fragment of its pathway.

1. 3-hydroxyacyl-CoA dehydratase (3-hydroxyisobutyryl-CoA) (mitochondria) (ECOAH12), EC 4.2.1.17
   2-Methylprop-2-enoyl-CoA + H2O → (S)-3-Hydroxyisobutyryl-CoA  (cytosol)
   Rhea 31175, 31176; KEGG R04224; MetaNetX MNXR138263

2. Methylcrotonoyl-CoA carboxylase (MCCC), EC 6.4.1.4
   3-Methylbut-2-enoyl-CoA + ATP + Bicarbonate → 3-Methylglutaconyl-CoA + ADP + H+ + Phosphate  (cytosol)
   Genes: k141_2052_4 or (k141_2052_4 and k141_2052_5)
   KEGG R04138; MetaNetX MNXR101411

3. Methylglutaconyl-CoA hydratase (MGCH), EC 4.2.1.18
   3-Methylglutaconyl-CoA + H2O ⇌ Hydroxymethylglutaryl CoA  (cytosol)
   MetaNetX MNXR101513

4. 2-oxoisovalerate dehydrogenase (acylating; 4-methyl-2-oxopentaoate) (OIVD1r), EC 1.2.1.25
   4-Methyl-2-oxopentanoate + CoA + NAD+ ⇌ CO2 + Isovaleryl-CoA + NADH  (cytosol)
   Genes: k141_1371_12 or k141_1424_25
   Rhea 25177, 25178; KEGG R01651; MetaNetX MNXR102172

5. 2-oxoisovalerate dehydrogenase (acylating; 3-methyl-2-oxobutanoate) (OIVD2), EC 1.2.1.25
   3-Methyl-2-oxobutanoate + CoA + NAD+ → CO2 + Isobutyryl-CoA + NADH  (cytosol)
   Genes: k141_1371_12 or k141_1424_25
   Rhea 13997, 13998; KEGG R01210; MetaNetX MNXR102173

6. 2-oxoisovalerate dehydrogenase (acylating; 3-methyl-2-oxopentanoate) (OIVD3), EC 1.2.1.25
   (S)-3-Methyl-2-oxopentanoate + CoA + NAD+ → 2-Methylbutanoyl-CoA + CO2 + NADH  (cytosol)
   Genes: k141_1371_12 or k141_1424_25
   Rhea 30907, 30908; MetaNetX MNXR102174

Genes: k141_2052_4, k141_2052_5, k141_1371_12, k141_1424_25